Generic genome-scale metabolic model of Homo sapiens (QuantitativeBiology/ai-hackathon-humangem): Vitamin B6 metabolism
Organism: Homo sapiens
11 reactions and 7 genes.

1. pyridoxal-5'-phosphate phosphohydrolase (MAR04064), EC 3.1.3.74
   H2O + pyridoxal-phosphate → Pi + pyridoxal  (cytosol)
   Genes: SH3BP1 or PHOSPHO2 or KLHL23 or PDXP
   Evidence: PMID 1322411, 14522954
   Rhea 20533; KEGG R00173; MetaNetX MNXR103368

2. ATP:pyridoxal 5'-phosphotransferase (MAR04065), EC 2.7.1.35
   ATP + pyridoxal → ADP + H+ + pyridoxal-phosphate  (cytosol)
   Genes: PDXK
   Evidence: PMID 6088736
   Rhea 10224; KEGG R00174; MetaNetX MNXR103361

3. pyridoxine:oxygen oxidoreductase (deaminating) (MAR04071), EC 1.1.3.12, 1.4.3.5
   H2O2 + pyridoxal ⇌ O2 + pyridoxine  (cytosol)
   Genes: PNPO
   Evidence: PMID 6088736, 9601034
   Rhea 15036, 15033; KEGG R01711; MetaNetX MNXR103363

4. ATP:pyridoxine 5'-phosphotransferase (MAR04066), EC 2.7.1.35
   ATP + pyridoxine → ADP + H+ + pyridoxine-phosphate  (cytosol)
   Genes: PDXK
   Evidence: PMID 6088736
   Rhea 25108; KEGG R01909; MetaNetX MNXR103362

5. pyridoxine 5'-phosphate:oxygen oxidoreductase (MAR04067), EC 1.4.3.5
   O2 + pyridoxine-phosphate → H2O2 + pyridoxal-phosphate  (cytosol)
   Genes: PNPO
   Evidence: PMID 6088736, 9601034
   Rhea 15149; KEGG R00278; MetaNetX MNXR102438

6. pyridoxine-5'-phosphate phosphohydrolase (MAR08725), EC 3.1.3.74
   H2O + pyridoxine-phosphate → Pi + pyridoxine  (cytosol)
   Genes: PHOSPHO2 or PDXP
   Rhea 25112; KEGG R01911; MetaNetX MNXR102440

7. pyridoxal:oxygen 4-oxidoreductase (MAR08102), EC 1.2.3.1
   H2O + O2 + pyridoxal → 4-pyridoxate + H2O2  (cytosol)
   Genes: AOX1
   Rhea 23724; KEGG R01709; MetaNetX MNXR103360

8. ATP:pyridoxal 5'-phosphotransferase (MAR04068), EC 2.7.1.35
   ATP + pyridoxamine → ADP + H+ + pyridoxamine-phosphate  (cytosol)
   Genes: PDXK
   Evidence: PMID 6088736
   Rhea 25104; KEGG R02493; MetaNetX MNXR103357

9. pyridoxamine-5'-phosphate:oxygen oxidoreductase (deaminating) (MAR04069), EC 1.4.3.5
   H2O + O2 + pyridoxamine-phosphate → H+ + H2O2 + NH3 + pyridoxal-phosphate  (cytosol)
   Genes: PNPO
   Evidence: PMID 6088736, 9601034
   Rhea 15817; KEGG R00277; MetaNetX MNXR103355

10. pyridoxamine-5'-phosphate phosphohydrolase (MAR08724), EC 3.1.3.74
   H2O + pyridoxamine-phosphate → Pi + pyridoxamine  (cytosol)
   Genes: PHOSPHO2 or PDXP
   Rhea 25135; KEGG R02494; MetaNetX MNXR100763

11. pyridoxamine:oxygen oxidoreductase (deaminating) (MAR04070), EC 1.4.3.5
   H2O + O2 + pyridoxamine → H+ + H2O2 + NH3 + pyridoxal  (cytosol)
   Genes: PNPO
   Evidence: PMID 6088736, 9601034
   Rhea 30775; KEGG R01710; MetaNetX MNXR103367